One subsystem of AGORA2 Helicobacter pylori GAMchJs106B, a genome-scale metabolic model of Helicobacter pylori GAMchJs106B, version 2.01: 15 reactions and 17 genes.
Reactions are grouped by the subsystem they have in other AGORA2 strains.

1. O3-acetyl-L-serine:pyrazole 1-(2-amino-2-carboxyethyl)transferase
   O-Acetyl-L-serine + Pyrazole <=> Acetate + beta-Pyrazol-1-ylalanine + proton  (cytoplasm)
   Genes: WP_001972039.1

2. L-2-amino-3-oxobutanoate decarboxylation (spontaneous), EC 1.1.1.381
   L-2-amino-3-oxobutanoic acid + proton => ammonioacetone + Carbon dioxide  (cytoplasm)
   Genes: HMPREF1431_RS02825

3. aspartate kinase, irreversible
   L-aspartate + ATP => 4-Phospho-L-aspartate + ADP  (cytoplasm)
   Genes: 1159059.3.140.peg

4. aspartate-semialdehyde dehydrogenase, EC 1.2.1.11
   L-Aspartate 4-semialdehyde + Nicotinamide adenine dinucleotide phosphate + hydrogenphosphate <=> 4-Phospho-L-aspartate + proton + Nicotinamide adenine dinucleotide phosphate - reduced  (cytoplasm)
   Genes: 1159059.3.330_2.peg

5. choline dehydrogenase, EC 1.1.1.-, 1.1.1.1
   Choline + Nicotinamide adenine dinucleotide => betaine aldehyde + proton + Nicotinamide adenine dinucleotide - reduced  (cytoplasm)
   Genes: HMPREF1431_RS08325 or HMPREF1431_RS04460 or WP_025448863.1

6. homoserine dehydrogenase (NADH), EC 1.1.1.3
   L-homoserine + Nicotinamide adenine dinucleotide <=> L-Aspartate 4-semialdehyde + proton + Nicotinamide adenine dinucleotide - reduced  (cytoplasm)
   Genes: 1159059.3.829.peg

7. homoserine dehydrogenase (NADPH), EC 1.1.1.3
   L-homoserine + Nicotinamide adenine dinucleotide phosphate <=> L-Aspartate 4-semialdehyde + proton + Nicotinamide adenine dinucleotide phosphate - reduced  (cytoplasm)
   Genes: 1159059.3.829.peg

8. homoserine kinase, EC 2.7.1.39
   ATP + L-homoserine => ADP + proton + O-phosphonato-L-homoserine(2-)  (cytoplasm)
   Genes: 1159059.3.499_6.peg

9. Threonine Synthase, EC 4.2.3.1
   Water + O-phosphonato-L-homoserine(2-) => hydrogenphosphate + L-threonine  (cytoplasm)
   Genes: 1159059.3.1157.peg

10. O-carbamoyl-L-serine ammonia-lyase (decarboxylating; pyruvate-forming)
   Water + proton + O-Carbamoyl-L-serine <=> Carbon dioxide + 2 Ammonium + Pyruvate  (cytoplasm)
   Genes: WP_001972211.1

11. 3-Phospho-D-glycerateNAD+ 2-oxidoreductase, EC 1.1.1.95
   3-Phospho-D-glycerate + Nicotinamide adenine dinucleotide <=> 3-phosphonatooxypyruvate(3-) + proton + Nicotinamide adenine dinucleotide - reduced  (cytoplasm)
   Genes: 1159059.3.1155.peg or 1159059.3.26.peg

12. Phosphoserine Transaminase, EC 2.6.1.52
   3-phosphonatooxypyruvate(3-) + L-glutamate => 2-Oxoglutarate + O-Phospho-L-serine  (cytoplasm)
   Genes: 1159059.3.916_2.peg

13. Phosphoserine Phosphatase (L-Serine), EC 3.1.3.3
   Water + O-Phospho-L-serine => hydrogenphosphate + L-serine  (cytoplasm)
   Genes: 1159059.3.1291_4.peg

14. L-Serine hydro-lyase (adding homocysteine)
   Hydrogen sulfide + L-serine => L-cysteine + Water  (cytoplasm)
   Genes: HMPREF1431_RS09200

15. Glycine Hydroxymethyltransferase, Reversible, EC 2.1.2.1
   L-serine + 5,6,7,8-Tetrahydrofolate <=> Glycine + Water + 5,10-Methylenetetrahydrofolate  (cytoplasm)
   Genes: 1159059.3.1243.peg

Genes: WP_001972039.1, HMPREF1431_RS02825, 1159059.3.330_2.peg, 1159059.3.140.peg, HMPREF1431_RS08325, HMPREF1431_RS04460, WP_025448863.1, HMPREF1431_RS09200, 1159059.3.1243.peg, 1159059.3.829.peg, 1159059.3.499_6.peg, WP_001972211.1, 1159059.3.1155.peg, 1159059.3.26.peg, 1159059.3.916_2.peg, 1159059.3.1291_4.peg, 1159059.3.1157.peg

Subsystem: Glycine, serine, alanine, and threonine metabolism